Lipid Metabolism in an organism or community that the file does not name
Subsystem of SRR9275410.asm1 (Gibbons-Lab/2021_microbiome_course_data), a genome-scale metabolic model of an organism or community that the file does not name. It holds 6 reactions and 3 genes.
The model file names no subsystems; reactions are grouped by the subsystem or pathway that their identifiers have in BiGG, VMH, KEGG or MetaCyc, so a group may be only a fragment of its pathway.

reaction | equation | compartment | EC | gene rule | PMID
Glycerate kinase | ATP + (R)-Glycerate → 3-Phospho-D-glycerate + ADP + H+ | cytosol | - | k141_39_46 | -
Glycerophosphodiester phosphodiesterase (Glycerophosphocholine) | Sn-Glycero-3-phosphocholine + H2O → Choline + Glycerol 3-phosphate + H+ | extracellular space | - | k141_9_39 | -
Glycerophosphodiester phosphodiesterase (Glycerophosphoethanolamine) | Glycerophosphoglycerol + H2O → Glycerol 3-phosphate + Glycerol + H+ | extracellular space | - | k141_9_39 | -
Glycerophosphodiester phosphodiesterase (Glycerophosphoserine) | Glycerophosphoserine + H2O → Glycerol 3-phosphate + H+ + L-Serine | extracellular space | - | k141_9_39 | -
Glycerophosphodiester phosphodiesterase (Glycerophosphoglycerol) | Glycerophosphoglycerol [extracellular space] + H2O [cytosol] → Glycerol 3-phosphate [cytosol] + Glycerol [cytosol] + H+ [cytosol] | several | - | k141_9_39 | -
NAD diphosphatase, peroxisomal | H2O + NAD+ ⇌ AMP + NMN + 2 H+ | cytosol | - | k141_3_8 | -

Genes: k141_39_46, k141_9_39, k141_3_8